# Metabolic pathways - Planococcus donghaensis (part 6 of 7)
KEGG pathway pdg01100
Organism: Planococcus donghaensis (Prokaryotes > Bacteria > Bacilli > Planococcus)
The steps and any description are KEGG's general ones. This genome's genes are matched to them by orthology.

Further reactions
* 1-(5'-Phosphoribosyl)-5-amino-4-imidazolecarboxamide <=> 5-Amino-4-imidazolecarboxyamide. 1-(5'-Phosphoribosyl)-5-amino-4-imidazolecarboxamide + Diphosphate <=> 5-Amino-4-imidazolecarboxyamide + 5-Phospho-alpha-D-ribose 1-diphosphate (R04378, EC 2.4.2.7). Catalysed by adenine phosphoribosyltransferase: BCM40_09365.
* Hypoxanthine <=> Adenine. Adenine + H2O <=> Hypoxanthine + Ammonia (R01244, EC 3.5.4.2). Catalysed by adenine deaminase: BCM40_11910, BCM40_12230.
* Hypoxanthine <=> Deoxyinosine. Deoxyinosine + Orthophosphate <=> Hypoxanthine + 2-Deoxy-D-ribose 1-phosphate (R02748, EC 2.4.2.1). Catalysed by purine-nucleoside phosphorylase: BCM40_07155.
* IMP <=> Hypoxanthine. IMP + Diphosphate <=> Hypoxanthine + 5-Phospho-alpha-D-ribose 1-diphosphate (R01132, EC 2.4.2.8). Catalysed by hypoxanthine phosphoribosyltransferase: BCM40_15800.
* IMP <=> GMP. IMP + Ammonia + NADP+ <=> GMP + NADPH + H+ (R01134, EC 1.7.1.7). Catalysed by GMP reductase: BCM40_07575.
* Dimethylallyl diphosphate <=> tRNA containing 6-isopentenyladenosine. Dimethylallyl diphosphate + tRNA adenine <=> Diphosphate + tRNA containing 6-isopentenyladenosine (R01122, EC 2.5.1.75). Catalysed by tRNA dimethylallyltransferase: BCM40_05975.
* 3-Methyl-2-oxobutanoic acid <=> L-Valine. L-Valine + H2O + NAD+ <=> 3-Methyl-2-oxobutanoic acid + Ammonia + NADH + H+ (R01434, EC 1.4.1.9). Catalysed by leucine dehydrogenase: BCM40_08715.
* 3-Methyl-2-oxobutanoic acid <=> [Dihydrolipoyllysine-residue (2-methylpropanoyl)transferase] S-(2-methylpropanoyl)dihydrolipoyllysine. 3-Methyl-2-oxobutanoic acid + Enzyme N6-(lipoyl)lysine <=> [Dihydrolipoyllysine-residue (2-methylpropanoyl)transferase] S-(2-methylpropanoyl)dihydrolipoyllysine + CO2 (R01701, EC 1.2.4.4). Catalysed by 2-oxoisovalerate dehydrogenase E1 component subunit alpha: BCM40_08700; 2-oxoisovalerate dehydrogenase E1 component subunit beta: BCM40_08695.
* 2-Oxobutanoate <=> 2-(alpha-Hydroxypropyl)thiamine diphosphate. 2-Oxobutanoate + Thiamin diphosphate <=> 2-(alpha-Hydroxypropyl)thiamine diphosphate + CO2 (R10996, EC 1.2.4.4). Catalysed by 2-oxoisovalerate dehydrogenase E1 component subunit alpha: BCM40_08700; 2-oxoisovalerate dehydrogenase E1 component subunit beta: BCM40_08695.
* 2-(alpha-Hydroxypropyl)thiamine diphosphate <=> Enzyme N6-(S-propyldihydrolipoyl)lysine. 2-(alpha-Hydroxypropyl)thiamine diphosphate + Enzyme N6-(lipoyl)lysine <=> Enzyme N6-(S-propyldihydrolipoyl)lysine + Thiamin diphosphate (R10997, EC 1.2.4.4). Catalysed by 2-oxoisovalerate dehydrogenase E1 component subunit alpha: BCM40_08700; 2-oxoisovalerate dehydrogenase E1 component subunit beta: BCM40_08695.
* (S)-3-Methyl-2-oxopentanoic acid <=> L-Isoleucine. L-Isoleucine + NAD+ + H2O <=> (S)-3-Methyl-2-oxopentanoic acid + Ammonia + NADH + H+ (R02196, EC 1.4.1.9). Catalysed by leucine dehydrogenase: BCM40_08715.
* (S)-3-Methyl-2-oxopentanoic acid <=> [Dihydrolipoyllysine-residue (2-methylpropanoyl)transferase] S-(2-methylbutanoyl)dihydrolipoyllysine. (S)-3-Methyl-2-oxopentanoic acid + Enzyme N6-(lipoyl)lysine <=> [Dihydrolipoyllysine-residue (2-methylpropanoyl)transferase] S-(2-methylbutanoyl)dihydrolipoyllysine + CO2 (R04225, EC 1.2.4.4). Catalysed by 2-oxoisovalerate dehydrogenase E1 component subunit alpha: BCM40_08700; 2-oxoisovalerate dehydrogenase E1 component subunit beta: BCM40_08695.
* (S)-2-Methylbutanoyl-CoA <=> [Dihydrolipoyllysine-residue (2-methylpropanoyl)transferase] S-(2-methylbutanoyl)dihydrolipoyllysine. (S)-2-Methylbutanoyl-CoA + Enzyme N6-(dihydrolipoyl)lysine <=> CoA + [Dihydrolipoyllysine-residue (2-methylpropanoyl)transferase] S-(2-methylbutanoyl)dihydrolipoyllysine (R03174, EC 2.3.1.168). Catalysed by 2-oxoisovalerate dehydrogenase E2 component (dihydrolipoyl transacylase): BCM40_08690.
* D-Fructose <=> D-Fructose 6-phosphate. ATP + D-Fructose <=> ADP + D-Fructose 6-phosphate (R00760, EC 2.7.1.4). Catalysed by fructokinase: BCM40_00940, BCM40_01940, BCM40_12815.
* D-Fructose 1-phosphate <=> Glycerone phosphate. D-Fructose 1-phosphate <=> Glycerone phosphate + D-Glyceraldehyde (R02568, EC 4.1.2.13). Catalysed by fructose-bisphosphate aldolase, class I: BCM40_12405; fructose-bisphosphate aldolase, class II: BCM40_03115.
* D-Fructose 1-phosphate <=> D-Fructose 1,6-bisphosphate. ATP + D-Fructose 1-phosphate <=> ADP + D-Fructose 1,6-bisphosphate (R13203, EC 2.7.1.56). Catalysed by 1-phosphofructokinase: BCM40_07695.
* D-Fructose <=> D-Fructose 1-phosphate. Protein N(pi)-phospho-L-histidine + D-Fructose <=> Protein histidine + D-Fructose 1-phosphate (R03232, EC 2.7.1.202). Catalysed by fructose PTS system EIIBC or EIIC component: BCM40_07700.
* beta-D-Glucose <=> beta-D-Glucose 6-phosphate. ATP + beta-D-Glucose <=> ADP + beta-D-Glucose 6-phosphate (R01600, EC 2.7.1.2). Catalysed by glucokinase: BCM40_13075.
* alpha-D-Glucose <=> Dextrin. Dextrin + H2O <=> D-Glucose + Dextrin (R01791, EC 3.2.1.10). Catalysed by oligo-1,6-glucosidase: BCM40_13080.
* alpha-D-Glucose 6-phosphate <=> alpha-D-Glucose. Protein N(pi)-phospho-L-histidine + D-Glucose <=> Protein histidine + alpha-D-Glucose 6-phosphate (R02738, EC 2.7.1.199). Catalysed by glucose PTS system EIICBA or EIICB component: BCM40_00440.
* CTP <=> CMP. CTP + H2O <=> CMP + Diphosphate (R00515, EC 3.6.1.-). Catalysed by nucleoside triphosphate pyrophosphatase: BCM40_09490.
* Cytidine <=> Uridine. Cytidine + H2O <=> Uridine + Ammonia (R01878, EC 3.5.4.5). Catalysed by cytidine deaminase: BCM40_09080.
* Uracil <=> Pseudouridine 5'-phosphate. Uracil + D-Ribose 5-phosphate <=> Pseudouridine 5'-phosphate + H2O (R01055, EC 4.2.1.70). Catalysed by pseudouridylate synthase: BCM40_11735.
* Cytidine <=> Cytosine. Cytidine + Orthophosphate <=> Cytosine + alpha-D-Ribose 1-phosphate (R02296, EC 2.4.2.2). Catalysed by pyrimidine-nucleoside phosphorylase: deoA.
* CMP <=> Cytidine. ATP + Cytidine <=> ADP + CMP (R00513, EC 2.7.1.48). Catalysed by uridine kinase: BCM40_09260.
* CMP <=> Cytidine. UTP + Cytidine <=> UDP + CMP (R00516). Catalysed by uridine kinase: BCM40_09260.
* CMP <=> Cytidine. GTP + Cytidine <=> GDP + CMP (R00517, EC 2.7.1.48). Catalysed by uridine kinase: BCM40_09260.
* CMP <=> Cytidine. dATP + Cytidine <=> dADP + CMP (R01548). Catalysed by uridine kinase: BCM40_09260.
* CMP <=> Cytidine. dGTP + Cytidine <=> dGDP + CMP (R02091). Catalysed by uridine kinase: BCM40_09260.
* CMP <=> Cytidine. dCTP + Cytidine <=> dCDP + CMP (R02371). Catalysed by uridine kinase: BCM40_09260.
* CMP <=> Cytidine. dUTP + Cytidine <=> dUDP + CMP (R02372). Catalysed by uridine kinase: BCM40_09260.
* CDP <=> CMP. ATP + CMP <=> ADP + CDP (R00512, EC 2.7.4.25). Catalysed by CMP/dCMP kinase: BCM40_06235.
* dUDP <=> dUMP. ATP + dUMP <=> ADP + dUDP (R02098, EC 2.7.4.9). Catalysed by dTMP kinase: BCM40_15975.
* dUMP <=> dCMP. dCMP + H2O <=> dUMP + Ammonia (R01663, EC 3.5.4.12). Catalysed by dCMP deaminase: BCM40_09185.
* Glutaryl-CoA <=> Glutaconyl-1-CoA. Glutaryl-CoA + Acceptor <=> Glutaconyl-1-CoA + Reduced acceptor (R05579, EC 1.3.99.32). Catalysed by glutaryl-CoA dehydrogenase (non-decarboxylating): BCM40_12500.
* D-Lysine <=> 6-Amino-2-oxohexanoate. D-Lysine + 2-Oxo acid <=> 6-Amino-2-oxohexanoate + D-Amino acid (R02851, EC 2.6.1.21). Catalysed by D-alanine transaminase: BCM40_10230.
* D-Serine <=> Pyruvate. D-Serine <=> Pyruvate + Ammonia (R00221, EC 4.3.1.18). Catalysed by D-serine dehydratase: BCM40_05500.
* L-Serine <=> Dehydroalanine. L-Serine <=> Dehydroalanine + H2O (R00590, EC 4.3.1.17). Catalysed by L-serine dehydratase: BCM40_05595, BCM40_05600.
* L-Serine <=> 5,10-Methylenetetrahydromethanopterin. L-Serine + 5,6,7,8-Tetrahydromethanopterin <=> 5,10-Methylenetetrahydromethanopterin + Glycine + H2O (R09099, EC 2.1.2.1). Catalysed by glycine hydroxymethyltransferase: BCM40_03180.
* D-Glycerate <=> 2-Hydroxy-3-oxopropanoate. D-Glycerate + NAD+ <=> 2-Hydroxy-3-oxopropanoate + NADH + H+ (R01745, EC 1.1.1.60). Catalysed by 2-hydroxy-3-oxopropionate reductase: BCM40_00865.
* D-Glycerate <=> 2-Hydroxy-3-oxopropanoate. D-Glycerate + NADP+ <=> 2-Hydroxy-3-oxopropanoate + NADPH + H+ (R01747, EC 1.1.1.60). Catalysed by 2-hydroxy-3-oxopropionate reductase: BCM40_00865.
* Uroporphyrinogen I <=> Coproporphyrinogen I. Uroporphyrinogen I <=> Coproporphyrinogen I + 4 CO2 (R04972, EC 4.1.1.37). Catalysed by uroporphyrinogen decarboxylase: BCM40_11195.
* Heme <=> Heme O. Heme + H2O + trans,trans-Farnesyl diphosphate <=> Heme O + Diphosphate (R07411, EC 2.5.1.141). Catalysed by heme o synthase: BCM40_05200.
* Heme O <=> Heme A. Heme O + H2O + 2 Acceptor <=> Heme A + 2 Reduced acceptor (R07412, EC 1.17.99.9). Catalysed by heme a synthase: BCM40_05195.
* Hydroxyproline <=> L-1-Pyrroline-3-hydroxy-5-carboxylate. Hydroxyproline + NAD+ <=> L-1-Pyrroline-3-hydroxy-5-carboxylate + NADH + H+ (R03291, EC 1.5.1.2). Catalysed by pyrroline-5-carboxylate reductase: BCM40_08630.
* Hydroxyproline <=> L-1-Pyrroline-3-hydroxy-5-carboxylate. Hydroxyproline + NADP+ <=> L-1-Pyrroline-3-hydroxy-5-carboxylate + NADPH + H+ (R03293, EC 1.5.1.2). Catalysed by pyrroline-5-carboxylate reductase: BCM40_08630.
* alpha-D-Ribose 1-phosphate <=> D-Ribose 5-phosphate (R01057, EC 5.4.2.2, 5.4.2.7). Catalysed by phosphoglucomutase: BCM40_11380; phosphopentomutase: BCM40_06110.
* UMP <=> UTP. UTP + H2O <=> UMP + Diphosphate (R00662, EC 3.6.1.-). Catalysed by nucleoside triphosphate pyrophosphatase: BCM40_09490.
* UMP <=> Uracil. UMP + Diphosphate <=> Uracil + 5-Phospho-alpha-D-ribose 1-diphosphate (R00966, EC 2.4.2.9). Catalysed by uracil phosphoribosyltransferase: BCM40_03190; pyrimidine operon attenuation protein / uracil phosphoribosyltransferase: BCM40_05440.
* UMP <=> Uridine. UTP + Uridine <=> UDP + UMP (R00967). Catalysed by uridine kinase: BCM40_09260.
* UMP <=> Uridine. GTP + Uridine <=> GDP + UMP (R00968, EC 2.7.1.48). Catalysed by uridine kinase: BCM40_09260.
* UMP <=> Uridine. ITP + Uridine <=> IDP + UMP (R00970). Catalysed by uridine kinase: BCM40_09260.
* UMP <=> Uridine. dGTP + Uridine <=> dGDP + UMP (R01880). Catalysed by uridine kinase: BCM40_09260.
* UMP <=> Uridine. dTTP + Uridine <=> dTDP + UMP (R02097). Catalysed by uridine kinase: BCM40_09260.
* UMP <=> Uridine. dCTP + Uridine <=> dCDP + UMP (R02327). Catalysed by uridine kinase: BCM40_09260.
* UMP <=> Uridine. dUTP + Uridine <=> dUDP + UMP (R02332). Catalysed by uridine kinase: BCM40_09260.
* Thiamin diphosphate <=> Thiamin monophosphate. Thiamin diphosphate + H2O <=> Thiamin monophosphate + Orthophosphate (R00615, EC 3.6.1.-). Catalysed by ribosome biogenesis GTPase / thiamine phosphate phosphatase: BCM40_05565, BCM40_11365.
* Thiamin diphosphate <=> Thiamin triphosphate. Thiamin diphosphate + ADP <=> Thiamin triphosphate + AMP (R11319, EC 2.7.4.3). Catalysed by adenylate kinase: BCM40_15365.
* Inositol 1-phosphate <=> myo-Inositol. Inositol 1-phosphate + H2O <=> myo-Inositol + Orthophosphate (R01185, EC 3.1.3.25). Catalysed by myo-inositol-1(or 4)-monophosphatase: BCM40_05145.
* Menaquinone <=> Menaquinol. Menaquinone + H+ + NADH <=> Menaquinol + NAD+ (R02964, EC 1.6.5.2). Catalysed by NAD(P)H dehydrogenase (quinone): BCM40_12810.
* 2-Polyprenyl-6-methoxy-1,4-benzoquinone <=> 2-Polyprenyl-3-methyl-6-methoxy-1,4-benzoquinone. 2-Polyprenyl-6-methoxy-1,4-benzoquinone + S-Adenosyl-L-methionine <=> 2-Polyprenyl-3-methyl-6-methoxy-1,4-benzoquinone + S-Adenosyl-L-homocysteine (R08774). Catalysed by demethylmenaquinone methyltransferase / 2-methoxy-6-polyprenyl-1,4-benzoquinol methylase: BCM40_06295.
* Links Ubiquinol and Ubiquinone. 2 Ubiquinol + Oxygen + 4 H+ <=> 2 Ubiquinone + 2 H2O + 4 H+ (R11325, EC 7.1.1.7). Catalysed by cytochrome bd ubiquinol oxidase subunit I: BCM40_11845; cytochrome bd ubiquinol oxidase subunit II: BCM40_11840.
* L-Homocysteine <=> Hydrogen sulfide. L-Homocysteine + H2O <=> Hydrogen sulfide + Ammonia + 2-Oxobutanoate (R01283, EC 4.4.1.2). Catalysed by cystathionine gamma-lyase / homocysteine desulfhydrase: BCM40_02840.
* meso-2,6-Diaminoheptanedioate <=> UDP-N-acetylmuramoyl-L-alanyl-gamma-D-glutamyl-meso-2,6-diaminopimelate. ATP + UDP-N-acetylmuramoyl-L-alanyl-D-glutamate + meso-2,6-Diaminoheptanedioate <=> ADP + Orthophosphate + UDP-N-acetylmuramoyl-L-alanyl-gamma-D-glutamyl-meso-2,6-diaminopimelate (R02788, EC 6.3.2.13). Catalysed by UDP-N-acetylmuramoyl-L-alanyl-D-glutamate--2,6-diaminopimelate ligase: BCM40_14085.
* UDP-N-acetylmuramoyl-L-alanyl-gamma-D-glutamyl-meso-2,6-diaminopimelate <=> UDP-N-acetylmuramoyl-L-alanyl-D-glutamyl-6-carboxy-L-lysyl-D-alanyl-D-alanine. ATP + UDP-N-acetylmuramoyl-L-alanyl-gamma-D-glutamyl-meso-2,6-diaminopimelate + D-Alanyl-D-alanine <=> ADP + Orthophosphate + UDP-N-acetylmuramoyl-L-alanyl-D-glutamyl-6-carboxy-L-lysyl-D-alanyl-D-alanine (R04617, EC 6.3.2.10). Catalysed by UDP-N-acetylmuramoyl-tripeptide--D-alanyl-D-alanine ligase: BCM40_13585.
* UDP-N-acetylmuramoyl-L-alanyl-D-glutamyl-6-carboxy-L-lysyl-D-alanyl-D-alanine <=> Undecaprenyl-diphospho-N-acetylmuramoyl-L-alanyl-D-glutamyl-meso-2,6-diaminopimeloyl-D-alanyl-D-alanine. UDP-N-acetylmuramoyl-L-alanyl-D-glutamyl-6-carboxy-L-lysyl-D-alanyl-D-alanine + di-trans,poly-cis-Undecaprenyl phosphate <=> UMP + Undecaprenyl-diphospho-N-acetylmuramoyl-L-alanyl-D-glutamyl-meso-2,6-diaminopimeloyl-D-alanyl-D-alanine (R05630, EC 2.7.8.13). Catalysed by phospho-N-acetylmuramoyl-pentapeptide-transferase: BCM40_05360.
* Undecaprenyl-diphospho-N-acetylmuramoyl-L-alanyl-D-glutamyl-meso-2,6-diaminopimeloyl-D-alanyl-D-alanine <=> Undecaprenyl-diphospho-N-acetylmuramoyl-(N-acetylglucosamine)-L-alanyl-D-glutamyl-meso-2,6-diaminopimeloyl-D-alanyl-D-alanine. Undecaprenyl-diphospho-N-acetylmuramoyl-L-alanyl-D-glutamyl-meso-2,6-diaminopimeloyl-D-alanyl-D-alanine + UDP-N-acetyl-alpha-D-glucosamine <=> Undecaprenyl-diphospho-N-acetylmuramoyl-(N-acetylglucosamine)-L-alanyl-D-glutamyl-meso-2,6-diaminopimeloyl-D-alanyl-D-alanine + UDP (R05032, EC 2.4.1.227). Catalysed by UDP-N-acetylglucosamine--N-acetylmuramyl-(pentapeptide) pyrophosphoryl-undecaprenol N-acetylglucosamine transferase: BCM40_07180.
* Sucrose <=> D-Glucose + D-Fructose. Sucrose + H2O <=> D-Fructose + D-Glucose (R00801, EC 3.2.1.10, 3.2.1.20, 3.2.1.26). Catalysed by oligo-1,6-glucosidase: BCM40_13080; alpha-glucosidase: BCM40_12140, BCM40_12430, BCM40_13050; beta-fructofuranosidase: BCM40_12820.
* alpha,alpha-Trehalose <=> D-Glucose. alpha,alpha-Trehalose + Orthophosphate <=> D-Glucose + beta-D-Glucose 1-phosphate (R02727, EC 2.4.1.64). Catalysed by alpha,alpha-trehalose phosphorylase: BCM40_01230.
* Cellobiose <=> D-Glucose. Cellobiose + H2O <=> 2 D-Glucose (R00306, EC 3.2.1.21). Catalysed by beta-glucosidase: BCM40_00325.
* Cellodextrin <=> Cellobiose. Cellodextrin + (n-2) H2O <=> (n-2) D-Glucose + Cellobiose (R02887, EC 3.2.1.21). Catalysed by beta-glucosidase: BCM40_00325.
* beta-D-Glucoside <=> D-Glucose. beta-D-Glucoside + H2O <=> D-Glucose + ROH (R03527, EC 3.2.1.21). Catalysed by beta-glucosidase: BCM40_00325.
* D-Glucuronolactone <=> D-Glucarate. D-Glucuronolactone + NAD+ + 2 H2O <=> D-Glucarate + NADH + H+ (R02957, EC 1.2.1.3). Catalysed by aldehyde dehydrogenase (NAD+): BCM40_04885, BCM40_12040.
* 2,5-Dioxopentanoate <=> 2-Oxoglutarate. 2,5-Dioxopentanoate + NAD+ + H2O <=> 2-Oxoglutarate + NADH + H+ (R11768, EC 1.2.1.-). Catalysed by alpha-ketoglutaric semialdehyde dehydrogenase: BCM40_02665.
* O-Succinyl-L-homoserine <=> 2-Oxobutanoate. O-Succinyl-L-homoserine + H2O <=> 2-Oxobutanoate + Succinate + Ammonia (R00999, EC 2.5.1.48). Catalysed by cystathionine gamma-synthase: BCM40_04265, BCM40_04580, BCM40_12115.
* O-Succinyl-L-homoserine <=> L-Homocysteine. O-Succinyl-L-homoserine + Hydrogen sulfide <=> L-Homocysteine + Succinate (R01288, EC 2.5.1.48). Catalysed by cystathionine gamma-synthase: BCM40_04265, BCM40_04580, BCM40_12115.
* Indole-3-acetaldehyde <=> Indole-3-acetate. Indole-3-acetaldehyde + NAD+ + H2O <=> Indole-3-acetate + NADH + H+ (R02678, EC 1.2.1.3). Catalysed by aldehyde dehydrogenase (NAD+): BCM40_04885, BCM40_12040.
* (Indol-3-yl)acetamide <=> Indole-3-acetate. (Indol-3-yl)acetamide + H2O <=> Indole-3-acetate + Ammonia (R03096, EC 3.5.1.4). Catalysed by amidase: BCM40_11825.
* L-Formylkynurenine <=> Formylanthranilate. L-Formylkynurenine + H2O <=> Formylanthranilate + L-Alanine (R03936, EC 3.7.1.3). Catalysed by kynureninase: BCM40_11335.
* Formylanthranilate <=> Anthranilate. Formylanthranilate + H2O <=> Formate + Anthranilate (R00988, EC 3.5.1.9). Catalysed by arylformamidase: BCM40_11330.
* Anthranilate <=> L-Kynurenine. L-Kynurenine + H2O <=> Anthranilate + L-Alanine (R00987, EC 3.7.1.3). Catalysed by kynureninase: BCM40_11335.
* 3-Hydroxyanthranilate <=> Cinnavalininate. 2 3-Hydroxyanthranilate + 4 Oxygen <=> Cinnavalininate + 2 Superoxide + 2 Hydrogen peroxide + 2 H+ (R02670, EC 1.11.1.21, 1.11.1.6). Catalysed by catalase: BCM40_02490, BCM40_14385; catalase-peroxidase: BCM40_00335.
* Nicotinate D-ribonucleotide <=> Nicotinate. Nicotinate D-ribonucleotide + Diphosphate + ADP + Orthophosphate <=> Nicotinate + 5-Phospho-alpha-D-ribose 1-diphosphate + ATP + H2O + H+ (R01724, EC 6.3.4.21). Catalysed by nicotinate phosphoribosyltransferase: BCM40_12035.
* Nicotinate D-ribonucleoside <=> Nicotinate. Nicotinate D-ribonucleoside + Orthophosphate <=> Nicotinate + alpha-D-Ribose 1-phosphate + H+ (R02295, EC 2.4.2.1). Catalysed by purine-nucleoside phosphorylase: BCM40_07155.
* NAD+ <=> NADP+. ATP + NAD+ <=> ADP + NADP+ (R00104, EC 2.7.1.23). Catalysed by NAD+ kinase: BCM40_04795.
* dGDP <=> dGTP. dGTP + Pyruvate <=> dGDP + Phosphoenolpyruvate (R01858, EC 2.7.1.40). Catalysed by pyruvate kinase: BCM40_09935.
* dGDP <=> dGMP. ATP + dGMP <=> ADP + dGDP (R02090, EC 2.7.4.8). Catalysed by guanylate kinase: BCM40_05520.
* dCDP <=> dCMP. ATP + dCMP <=> ADP + dCDP (R01665, EC 2.7.4.25). Catalysed by CMP/dCMP kinase: BCM40_06235.
* 4-Methyl-2-oxopentanoate <=> L-Leucine. L-Leucine + H2O + NAD+ <=> 4-Methyl-2-oxopentanoate + Ammonia + NADH + H+ (R01088, EC 1.4.1.9). Catalysed by leucine dehydrogenase: BCM40_08715.
* Links Enzyme N6-(lipoyl)lysine + 4-Methyl-2-oxopentanoate and [Dihydrolipoyllysine-residue (2-methylpropanoyl)transferase] S-(3-methylbutanoyl)dihydrolipoyllysine. 4-Methyl-2-oxopentanoate + Enzyme N6-(lipoyl)lysine <=> [Dihydrolipoyllysine-residue (2-methylpropanoyl)transferase] S-(3-methylbutanoyl)dihydrolipoyllysine + CO2 (R01702, EC 1.2.4.4). Catalysed by 2-oxoisovalerate dehydrogenase E1 component subunit alpha: BCM40_08700; 2-oxoisovalerate dehydrogenase E1 component subunit beta: BCM40_08695.
* L-Alanine <=> Pyruvate. L-Alanine + NAD+ + H2O <=> Pyruvate + Ammonia + NADH + H+ (R00396, EC 1.4.1.1). Catalysed by alanine dehydrogenase: BCM40_07505.
* L-Alanine <=> D-Alanine (R00401, EC 5.1.1.1). Catalysed by alanine racemase: BCM40_13550.
* 2,3-Dihydroxytoluene <=> 2-Hydroxy-6-keto-2,4-heptadienoate. 2,3-Dihydroxytoluene + Oxygen <=> 2-Hydroxy-6-keto-2,4-heptadienoate (R04089, EC 1.13.11.2). Catalysed by catechol 2,3-dioxygenase: BCM40_14160.
* Formate <=> CO2. Formate + NAD+ <=> H+ + CO2 + NADH (R00519, EC 1.17.1.9). Catalysed by formate dehydrogenase major subunit: BCM40_07450.
* N(omega)-Hydroxyarginine <=> Nitric oxide. 2 N(omega)-Hydroxyarginine + Reduced flavodoxin + 2 Oxygen <=> 2 L-Citrulline + 2 Nitric oxide + Oxidized flavodoxin + 2 H2O (R11713, EC 1.14.14.47). Catalysed by nitric-oxide synthase, bacterial: BCM40_02230.
* 4-Guanidinobutanamide <=> 4-Guanidinobutanoate. 4-Guanidinobutanamide + H2O <=> 4-Guanidinobutanoate + Ammonia (R03180, EC 3.5.1.4). Catalysed by amidase: BCM40_11825.
* D-Arginine <=> 5-Guanidino-2-oxopentanoate. D-Arginine + 2-Oxo acid <=> 5-Guanidino-2-oxopentanoate + D-Amino acid (R02924, EC 2.6.1.21). Catalysed by D-alanine transaminase: BCM40_10230.
* L-Arginine <=> N(omega)-Hydroxyarginine. 2 L-Arginine + 2 Reduced flavodoxin + 2 Oxygen <=> 2 N(omega)-Hydroxyarginine + 2 Oxidized flavodoxin + 2 H2O (R11712, EC 1.14.14.47). Catalysed by nitric-oxide synthase, bacterial: BCM40_02230.
* L-Citrulline <=> L-Arginine. 2 L-Arginine + 3 Reduced flavodoxin + 4 Oxygen <=> 2 L-Citrulline + 2 Nitric oxide + 3 Oxidized flavodoxin + 4 H2O (R11711, EC 1.14.14.47). Catalysed by nitric-oxide synthase, bacterial: BCM40_02230.
* Indole <=> L-Tryptophan. L-Serine + Indole <=> L-Tryptophan + H2O (R00674, EC 4.2.1.20). Catalysed by tryptophan synthase alpha chain: BCM40_13845; tryptophan synthase beta chain: BCM40_13850.
* Pyridoxamine phosphate <=> Pyridoxamine. ATP + Pyridoxamine <=> ADP + Pyridoxamine phosphate (R02493, EC 2.7.1.35). Catalysed by pyridoxine kinase: BCM40_02900.
* D-Gluconic acid <=> 6-Phospho-D-gluconate. ATP + D-Gluconic acid <=> ADP + 6-Phospho-D-gluconate (R01737, EC 2.7.1.12). Catalysed by gluconokinase: BCM40_00645.
* 2-Dehydro-3-deoxy-D-gluconate <=> (4S)-4,6-Dihydroxy-2,5-dioxohexanoate. 2-Dehydro-3-deoxy-D-gluconate + NAD+ <=> (4S)-4,6-Dihydroxy-2,5-dioxohexanoate + NADH + H+ (R01542, EC 1.1.1.127). Catalysed by 2-dehydro-3-deoxy-D-gluconate 5-dehydrogenase: BCM40_02305.
* O-Phospho-L-serine <=> L-Cysteine. O-Phospho-L-serine + Hydrogen sulfide <=> L-Cysteine + Orthophosphate (R07274, EC 2.5.1.47). Catalysed by cysteine synthase: BCM40_12235, BCM40_15775.
* Thiamine <=> 5-(2-Hydroxyethyl)-4-methylthiazole + 4-Amino-5-hydroxymethyl-2-methylpyrimidine. Thiamine + H2O <=> 4-Amino-5-hydroxymethyl-2-methylpyrimidine + 5-(2-Hydroxyethyl)-4-methylthiazole + H+ (R02133, EC 3.5.99.2). Catalysed by thiaminase (transcriptional activator TenA): BCM40_01575.
* 4-Amino-5-aminomethyl-2-methylpyrimidine <=> 4-Amino-5-hydroxymethyl-2-methylpyrimidine. 4-Amino-5-aminomethyl-2-methylpyrimidine + H2O <=> 4-Amino-5-hydroxymethyl-2-methylpyrimidine + Ammonia (R09993, EC 3.5.99.2). Catalysed by thiaminase (transcriptional activator TenA): BCM40_01575.
* Thymine <=> Thymidine. Thymidine + Orthophosphate <=> Thymine + 2-Deoxy-D-ribose 1-phosphate (R01570, EC 2.4.2.2). Catalysed by pyrimidine-nucleoside phosphorylase: deoA.
* Thymidine <=> dTMP. ATP + Thymidine <=> ADP + dTMP (R01567, EC 2.7.1.21). Catalysed by thymidine kinase: BCM40_03145.
* dTTP <=> dTMP. dTTP + H2O <=> dTMP + Diphosphate (R11323, EC 3.6.1.-). Catalysed by nucleoside triphosphate pyrophosphatase: BCM40_09490.
* 3-Hydroxypimeloyl-CoA <=> 3-Oxopimeloyl-CoA. 3-Hydroxypimeloyl-CoA + NAD+ <=> 3-Oxopimeloyl-CoA + NADH + H+ (R05305, EC 1.1.1.35). Catalysed by 3-hydroxyacyl-CoA dehydrogenase: BCM40_10870.
* 3-Oxopimeloyl-CoA <=> Glutaryl-CoA. 3-Oxopimeloyl-CoA + CoA <=> Glutaryl-CoA + Acetyl-CoA (R05586, EC 2.3.1.16). Catalysed by acetyl-CoA acyltransferase: BCM40_10865, BCM40_13875.
* Biotin <=> Biotinyl-5'-AMP. ATP + Biotin <=> Diphosphate + Biotinyl-5'-AMP (R01074, EC 6.3.4.15). Catalysed by BirA family transcriptional regulator, biotin operon repressor / biotin---[acetyl-CoA-carboxylase] ligase: BCM40_06405.
* Biotinyl-5'-AMP <=> Holo-[carboxylase]. Biotinyl-5'-AMP + Apo-[carboxylase] <=> AMP + Holo-[carboxylase] (R05145, EC 6.3.4.15). Catalysed by BirA family transcriptional regulator, biotin operon repressor / biotin---[acetyl-CoA-carboxylase] ligase: BCM40_06405.
* HCO3- <=> CO2. HCO3- + H+ <=> CO2 + H2O (R10092, EC 4.2.1.1). Catalysed by carbonic anhydrase: BCM40_11760; carbonic anhydrase: BCM40_10365.
* Maltose <=> D-Glucose. Maltose + H2O <=> 2 D-Glucose (R00028, EC 3.2.1.20). Catalysed by alpha-glucosidase: BCM40_12140, BCM40_12430, BCM40_13050.
* Tetrahydrobiopterin <=> 7,8-Dihydrobiopterin. Tetrahydrobiopterin + NADP+ <=> 7,8-Dihydrobiopterin + NADPH + H+ (R11765, EC 1.5.1.3). Catalysed by dihydrofolate reductase: BCM40_07115.
* Naringenin <=> Naringenin 7-O-beta-D-glucoside. Naringenin 7-O-beta-D-glucoside + H2O <=> Naringenin + beta-D-Glucose (R13081, EC 3.2.1.21). Catalysed by beta-glucosidase: BCM40_00325.
* (2S)-3-Sulfolactaldehyde <=> (S)-3-Sulfolactate. (2S)-3-Sulfolactaldehyde + NAD+ + H2O <=> (S)-3-Sulfolactate + NADH + H+ (R11677, EC 1.2.1.97). Catalysed by 3-sulfolactaldehyde dehydrogenase: BCM40_12730.
* (S)-4-Hydroxymandelonitrile <=> Dhurrin. Dhurrin + H2O <=> (S)-4-Hydroxymandelonitrile + beta-D-Glucose (R10035, EC 3.2.1.21). Catalysed by beta-glucosidase: BCM40_00325.
* Reduced FMN <=> FMN. Reduced FMN + NADP+ <=> FMN + NADPH + H+ (R05706, EC 1.5.1.38). Catalysed by FMN reductase: BCM40_02800; FMN reductase (NADPH): BCM40_14050.
* Formaldehyde <=> Formate. Formaldehyde + NAD+ + H2O <=> Formate + NADH + H+ (R00604, EC 1.2.1.46). Catalysed by glutathione-independent formaldehyde dehydrogenase: BCM40_00270.
* S-(Hydroxymethyl)glutathione <=> S-Formylglutathione. S-(Hydroxymethyl)glutathione + NAD+ <=> S-Formylglutathione + NADH + H+ (R06983, EC 1.1.1.284). Catalysed by S-(hydroxymethyl)glutathione dehydrogenase / alcohol dehydrogenase: BCM40_02690, BCM40_06860.
* S-Formylglutathione <=> Formate. S-Formylglutathione + H2O <=> Formate + Glutathione (R00527, EC 3.1.2.12). Catalysed by S-formylglutathione hydrolase: BCM40_06865.
* Molybdoenzyme molybdenum cofactor <=> Guanylyl molybdenum cofactor. Molybdoenzyme molybdenum cofactor + GTP <=> Guanylyl molybdenum cofactor + Diphosphate (R11581, EC 2.7.7.77). Catalysed by molybdenum cofactor guanylyltransferase: BCM40_07490.
* 5-Oxoproline <=> L-Glutamate. ATP + 5-Oxoproline + 2 H2O <=> ADP + Orthophosphate + L-Glutamate (R00251, EC 3.5.2.9). Catalysed by 5-oxoprolinase (ATP-hydrolysing) subunit A: BCM40_14885.
* Propanoate <=> Propanoyl-CoA. ATP + Propanoate + CoA <=> AMP + Diphosphate + Propanoyl-CoA (R00925, EC 6.2.1.1). Catalysed by acetyl-CoA synthetase: BCM40_02635, BCM40_10060, BCM40_10120.
* D-Tagatose 6-phosphate <=> D-Tagatose 1,6-bisphosphate. D-Tagatose 6-phosphate + ATP <=> D-Tagatose 1,6-bisphosphate + ADP (R03236, EC 2.7.1.11). Catalysed by 6-phosphofructokinase 1: BCM40_09940.
* D-Tagatose 6-phosphate <=> D-Tagatose 1,6-bisphosphate. CTP + D-Tagatose 6-phosphate <=> CDP + D-Tagatose 1,6-bisphosphate (R03237, EC 2.7.1.11). Catalysed by 6-phosphofructokinase 1: BCM40_09940.
* D-Tagatose 6-phosphate <=> D-Tagatose 1,6-bisphosphate. UTP + D-Tagatose 6-phosphate <=> UDP + D-Tagatose 1,6-bisphosphate (R03238, EC 2.7.1.11). Catalysed by 6-phosphofructokinase 1: BCM40_09940.
* D-Tagatose 6-phosphate <=> D-Tagatose 1,6-bisphosphate. ITP + D-Tagatose 6-phosphate <=> IDP + D-Tagatose 1,6-bisphosphate (R03239, EC 2.7.1.11). Catalysed by 6-phosphofructokinase 1: BCM40_09940.
* myo-Inositol 4-phosphate <=> myo-Inositol. myo-Inositol 4-phosphate + H2O <=> myo-Inositol + Orthophosphate (R01186, EC 3.1.3.25). Catalysed by myo-inositol-1(or 4)-monophosphatase: BCM40_05145.
* 4-Aminobutyraldehyde <=> 4-Aminobutanoate. 4-Aminobutyraldehyde + NADP+ + H2O <=> 4-Aminobutanoate + NADPH + H+ (R01986, EC 1.2.1.3). Catalysed by aldehyde dehydrogenase (NAD+): BCM40_04885, BCM40_12040.
* 4-Aminobutyraldehyde <=> 4-Aminobutanoate. 4-Aminobutyraldehyde + NAD+ + H2O <=> 4-Aminobutanoate + NADH + H+ (R02549, EC 1.2.1.3). Catalysed by aldehyde dehydrogenase (NAD+): BCM40_04885, BCM40_12040.
* Putrescine <=> N-Acetylputrescine. Acetyl-CoA + Putrescine <=> CoA + N-Acetylputrescine (R01154, EC 2.3.1.57). Catalysed by diamine N-acetyltransferase: BCM40_10330.
* 5-Hydroxy-N-formylkynurenine <=> 5-Hydroxykynurenine. 5-Hydroxy-N-formylkynurenine + H2O <=> 5-Hydroxykynurenine + Formate (R04911, EC 3.5.1.9). Catalysed by arylformamidase: BCM40_11330.
* 3,4-Dihydroxymandelaldehyde <=> 3,4-Dihydroxyphenylethyleneglycol. 3,4-Dihydroxyphenylethyleneglycol + NAD+ <=> 3,4-Dihydroxymandelaldehyde + NADH + H+ (R04880, EC 1.1.1.1). Catalysed by S-(hydroxymethyl)glutathione dehydrogenase / alcohol dehydrogenase: BCM40_02690, BCM40_06860.
* L-Glutamate 5-semialdehyde <=> L-Glutamate. L-Glutamate 5-semialdehyde + NAD+ + H2O <=> L-Glutamate + NADH + H+ (R00245, EC 1.2.1.88). Catalysed by 1-pyrroline-5-carboxylate dehydrogenase: BCM40_10605.
* 3'-Phosphoadenylyl sulfate <=> Adenylyl sulfate. 3'-Phosphoadenylyl sulfate + H2O <=> Adenylyl sulfate + Orthophosphate (R00508, EC 3.1.3.7). Catalysed by bifunctional oligoribonuclease and PAP phosphatase NrnA: BCM40_09965.
* Raffinose <=> Melibiose. Raffinose + H2O <=> Melibiose + D-Fructose (R02410, EC 3.2.1.26). Catalysed by beta-fructofuranosidase: BCM40_12820.
* Stachyose <=> D-Gal alpha 1->6D-Gal alpha 1->6D-Glucose. Stachyose + H2O <=> D-Gal alpha 1->6D-Gal alpha 1->6D-Glucose + D-Fructose (R03635, EC 3.2.1.26). Catalysed by beta-fructofuranosidase: BCM40_12820.
* sn-Glycerol 3-phosphate <=> Glycerone phosphate. sn-Glycerol 3-phosphate + NAD+ <=> Glycerone phosphate + NADH + H+ (R00842, EC 1.1.1.94). Catalysed by glycerol-3-phosphate dehydrogenase (NAD(P)+): BCM40_06260.
* sn-Glycerol 3-phosphate <=> Glycerone phosphate. sn-Glycerol 3-phosphate + NADP+ <=> Glycerone phosphate + NADPH + H+ (R00844, EC 1.1.1.94). Catalysed by glycerol-3-phosphate dehydrogenase (NAD(P)+): BCM40_06260.
